Carbohydrates and related molecules in an organism or community that the file does not name
Subsystem of CL_bin_12_pep (JianfengLiu1/Biohydrogen_GEMs_iMeta), a genome-scale metabolic model of an organism or community that the file does not name. It holds 4 reactions and 5 genes.
The model file names no subsystems; reactions are grouped by the subsystem or pathway that their identifiers have in BiGG, VMH, KEGG or MetaCyc, so a group may be only a fragment of its pathway.

- L-Arabinose + H+ + NADPH <-> L Arabinitol + NADP+ in the cytosol. Arabinose reductase (EC 1.1.1.2, 1.1.1.21), encoded by CL_bin_12_GM001059 or CL_bin_12_GM001597.
- ATP + D Gluconate <-> 6-Phospho-D-gluconate + ADP + H+ in the cytosol. Gluconokinase (EC 2.7.1.12), encoded by CL_bin_12_GM000373.
- Dextrin + 2 H2O -> 2 D-Glucose in the cytosol. Maltodextrin glucosidase  dextrin, encoded by CL_bin_12_GM000541.
- Beta D glucose 6 phosphate <-> Beta D Glucose 1 phosphate in the cytosol. B phosphoglucomutase (EC 5.4.2.6), encoded by CL_bin_12_GM001060.